Cardiolipin Biosynthesis CL(20:2(11Z,14Z)/20:4(5Z,8Z,11Z,14Z)/20:2(11Z,14Z)/22:5(4Z,7Z,10Z,13Z,16Z)) (SMP0250214)

Organism: Homo sapiens
Category: Metabolite Pathway / Metabolic

Summary
Cardiolipin (CL) is an important component of the inner mitochondrial membrane where it constitutes about 20% of the total lipid composition. It is essential for the optimal function of numerous enzymes that are involved in mitochondrial energy metabolism (Wikipedia). Cardiolipin biosynthesis occurs mainly in the mitochondria, but there also exists an alternative synthesis route for CDP-diacylglycerol that takes place in the endoplasmic reticulum. This second route may supplement this pathway. All membrane-localized enzymes are coloured dark green in the image. First, dihydroxyacetone phosphate (or glycerone phosphate) from glycolysis is used by the cytosolic enzyme glycerol-3-phosphate dehydrogenase [NAD(+)] to synthesize sn-glycerol 3-phosphate. Second, the mitochondrial outer membrane enzyme glycerol-3-phosphate acyltransferase esterifies an acyl-group to the sn-1 position of sn-glycerol 3-phosphate to form 1-acyl-sn-glycerol 3-phosphate (lysophosphatidic acid or LPA). Third, the enzyme 1-acyl-sn-glycerol-3-phosphate acyltransferase converts LPA into phosphatidic acid (PA or 1,2-diacyl-sn-glycerol 3-phosphate) by esterifying an acyl-group to the sn-2 position of the glycerol backbone. PA is then transferred to the inner mitochondrial membrane to continue cardiolipin synthesis. Fourth, magnesium-dependent phosphatidate cytidylyltransferase catalyzes the conversion of PA into CDP-diacylglycerol. Fifth, CDP-diacylglycerol--glycerol-3-phosphate 3-phosphatidyltransferase synthesizes phosphatidylglycerophosphate (PGP). Sixth, phosphatidylglycerophosphatase and protein-tyrosine phosphatase dephosphorylates PGP to form phosphatidylglycerol (PG). Last, cardiolipin synthase catalyzes the synthesis of cardiolipin by transferring a phosphatidyl group from a second CDP-diacylglycerol to PG. It requires a divalent metal cation cofactor.

Reactions among these elements
1. Dihydroxyacetone phosphate + NADH => Glycerol 3-phosphate + NAD; catalyst: Glycerol-3-phosphate dehydrogenase [NAD(+)], cytoplasmic (GPD1)
2. Eicosadienoyl-CoA + Glycerol 3-phosphate => Coenzyme A + LysoPA(20:2(11Z,14Z)/0:0); catalyst: Glycerol-3-phosphate acyltransferase (GPAM)
3. LysoPA(20:2(11Z,14Z)/0:0) + Arachidonyl-CoA => Coenzyme A + PA(20:2(11Z,14Z)/20:4(5Z,8Z,11Z,14Z)); catalyst: 1-Acyl-sn-glycerol-3-phosphate acyltransferase epsilon

Proteins
Glycerol-3-phosphate dehydrogenase [NAD(+)], cytoplasmic (GPD1, P21695); 1-Acyl-sn-glycerol-3-phosphate acyltransferase epsilon (AGPAT5, Q9NUQ2); Phosphatidate cytidylyltransferase 2 (CDS2, O95674); CDP-diacylglycerol--glycerol-3-phosphate 3-phosphatidyltransferase, mitochondrial (PGS1, Q32NB8); Phosphatidylglycerophosphatase and protein-tyrosine phosphatase 1 (PTPMT1, Q8WUK0); Cardiolipin synthase (CRLS1, Q9UJA2); Glycerol-3-phosphate acyltransferase

Genes in the diagram
GPAM

Metabolites
Arachidonyl-CoA; Coenzyme A; Cytidine monophosphate; Cytidine triphosphate; Dihydroxyacetone phosphate; Eicosadienoyl-CoA; Glycerol 3-phosphate; Hydrogen Ion; LysoPA(20:2(11Z,14Z)/0:0); NAD; NADH; PA(20:2(11Z,14Z)/20:4(5Z,8Z,11Z,14Z)); PG(16:0/16:0); Phosphate; Pyrophosphate; Water

References
PMID 16678169, PMID 21173190, PMID 22409430, PMID 16460752, PMID 24549054, PMID 7772607, PMID 14702039, PMID 17974005